One subsystem of gapfilled_cpd15533_c0 (C-CoMP-STC/GEM-mit1002), a genome-scale metabolic model of an organism or community that the file does not name: 6 reactions and 7 genes.
The model file names no subsystems; reactions are grouped by the subsystem or pathway that their identifiers have in BiGG, VMH, KEGG or MetaCyc, so a group may be only a fragment of its pathway.

1. dTTP:alpha-D-glucose-1-phosphate thymidylyltransferase, EC 2.7.7.24
   Glucose-1-phosphate + TTP => PPi + dTDPglucose  (cytosol)
   Genes: 3444

2. dTDPglucose 4,6-hydro-lyase, EC 4.2.1.46
   dTDPglucose => H2O + dTDP-4-oxo-6-deoxy-D-glucose  (cytosol)
   Genes: 2737 or 3441

3. dTDP-4-dehydro-6-deoxy-D-glucose 3,5-epimerase, EC 5.1.3.13
   dTDP-4-oxo-6-deoxy-D-glucose <=> dTDP-4-oxo-L-rhamnose  (cytosol)
   Genes: 3443

4. dTDP-6-deoxy-L-mannose:NADP+ 4-oxidoreductase, EC 1.1.1.133
   NADP + dTDP-rhamnose <=> NADPH + H+ + dTDP-4-oxo-L-rhamnose  (cytosol)
   Genes: 3442

5. 1D-myo-Inositol 3-phosphate phosphohydrolase, EC 3.1.3.25
   H2O + Inositol 3-phosphate => Phosphate + L-Inositol  (cytosol)
   Genes: 2709

6. ATP:D-glucose 6-phosphotransferase, EC 2.7.1.1, 2.7.1.2
   ATP + D-Glucose => ADP + H+ + D-glucose-6-phosphate  (cytosol)
   Genes: 2321

Genes: 3443, 2737, 3441, 3444, 2709, 2321, 3442

Subsystem: Streptomycin biosynthesis